One subsystem of Serinicoccus-marinus (paromita98/RECONSTRUCTION-OF-GENOME-SCALE-METABOLIC-MODEL), a genome-scale metabolic model of Serinicoccus marinus: 16 reactions and 2 genes.

reaction | equation | compartment | EC | gene rule | PMID
cellobiose glucohydrolase | H2O + CELB → 2 beta-D-Glucose | cytosol | 3.2.1.21 | NZ_CP043808_1_1157614_1159017 | -
cellobiose glucohydrolase | H2O + CELB → 2 D-Glucose | cytosol | 3.2.1.21 | NZ_CP043808_1_1157614_1159017 | -
beta-glucosidase (methyl-alpha-D-glucoside) | H2O + alpha-Methyl-D-glucoside ⇌ D-Glucose + Methanol | cytosol | 3.2.1.21 | NZ_CP043808_1_1157614_1159017 | -
beta-glucosidase | H2O + beta-Methylglucoside ⇌ D-Glucose + Methanol | cytosol | 3.2.1.21 | NZ_CP043808_1_1157614_1159017 | -
trans-Cinnamate,NADPH:oxygen oxidoreductase (2-hydroxylating) | H+ + O2 + NADPH + (E)-Cinnamate → H2O + NADP + trans-2-Hydroxycinnamate | cytosol | 1.14.13.14 | NZ_CP043808_1_850211_851155 | -
beta-D-Glucosyl-2-coumarinate glucohydrolase | H2O + beta-D-Glucosyl-2-coumarinate → D-Glucose + 2-Coumarinate | cytosol | 3.2.1.21 | NZ_CP043808_1_1157614_1159017 | -
D-Glucoside glucohydrolase | H2O + D-Glucoside → D-Glucose + ROH | cytosol | 3.2.1.21 | NZ_CP043808_1_1157614_1159017 | -
Cyanoglycoside glucohydrolase | H2O + Cyanoglycoside → D-Glucose + Cyanohydrin | cytosol | 3.2.1.21 | NZ_CP043808_1_1157614_1159017 | -
cellobiose glucohydrolase | H2O + beta-Cellobiose → 2 beta-D-Glucose | cytosol | 3.2.1.21 | NZ_CP043808_1_1157614_1159017 | -
cellobiose glucohydrolase | H2O + alpha-Cellobiose → 2 ALPHA-D-GLUCOSE | cytosol | 3.2.1.21 | NZ_CP043808_1_1157614_1159017 | -
Cyanoglycoside glucohydrolase | H2O + Cyanoglycoside → beta-D-Glucose + Cyanohydrin | cytosol | 3.2.1.21 | NZ_CP043808_1_1157614_1159017 | -
Cyanoglycoside glucohydrolase | H2O + Cyanoglycoside → Cyanohydrin + ALPHA-D-GLUCOSE | cytosol | 3.2.1.21 | NZ_CP043808_1_1157614_1159017 | -
beta-D-Glucosyl-2-coumarinate glucohydrolase | H2O + beta-D-Glucosyl-2-coumarinate → beta-D-Glucose + 2-Coumarinate | cytosol | 3.2.1.21 | NZ_CP043808_1_1157614_1159017 | -
beta-D-Glucosyl-2-coumarinate glucohydrolase | H2O + beta-D-Glucosyl-2-coumarinate → 2-Coumarinate + ALPHA-D-GLUCOSE | cytosol | 3.2.1.21 | NZ_CP043808_1_1157614_1159017 | -
1,4-beta-D-Glucan glucohydrolase | H2O + Cellulose → beta-D-Glucose | cytosol | 3.2.1.21 | NZ_CP043808_1_1157614_1159017 | -
Extracellular cellulose degradation | 499 H2O + Cellulose-e0 → 500 D-Glucose | extracellular space | 3.2.1.21 | NZ_CP043808_1_1157614_1159017 | -

Subsystem: coumarin biosynthesis (via 2-coumarate)